Organism: Campylobacter fetus subsp. fetus 82-40
Category: Metabolite Pathway / Metabolic
Propagated by homology from SMP0000906

Description:
The synthesis of amino sugars and nucleotide sugars starts with the phosphorylation of N-Acetylmuramic acid (MurNac) through its transport from the periplasmic space to the cytoplasm. Once in the cytoplasm, MurNac and water undergo a reversible reaction through a N-acetylmuramic acid 6-phosphate etherase, producing a D-lactic acid and N-Acetyl-D-Glucosamine 6-phosphate. This latter compound can also be introduced into the cytoplasm through a phosphorylating PTS permase in the inner membrane that allows for the transport of N-Acetyl-D-glucosamine from the periplasmic space. N-Acetyl-D-Glucosamine 6-phosphate can also be obtained from chitin dependent reactions. Chitin is hydrated through a bifunctional chitinase to produce chitobiose. This in turn gets hydrated by a beta-hexosaminidase to produce N-acetyl-D-glucosamine. The latter undergoes an atp dependent phosphorylation leading to the production of N-Acetyl-D-Glucosamine 6-phosphate. N-Acetyl-D-Glucosamine 6-phosphate is then be deacetylated in order to produce Glucosamine 6-phosphate through a N-acetylglucosamine-6-phosphate deacetylase. This compound can either be isomerized or deaminated into Beta-D-fructofuranose 6-phosphate through a glucosamine-fructose-6-phosphate aminotransferase and a glucosamine-6-phosphate deaminase respectively. Glucosamine 6-phosphate undergoes a reversible reaction to glucosamine 1 phosphate through a phosphoglucosamine mutase. This compound is then acetylated through a bifunctional protein glmU to produce a N-Acetyl glucosamine 1-phosphate. N-Acetyl glucosamine 1-phosphate enters the nucleotide sugar synthesis by reacting with UTP and hydrogen ion through a bifunctional protein glmU releasing pyrophosphate and a Uridine diphosphate-N-acetylglucosamine.This compound can either be isomerized into a UDP-N-acetyl-D-mannosamine or undergo a reaction with phosphoenolpyruvic acid through UDP-N-acetylglucosamine 1-carboxyvinyltransferase releasing a phosphate and a UDP-N-Acetyl-alpha-D-glucosamine-enolpyruvate. UDP-N-acetyl-D-mannosamine undergoes a NAD dependent dehydrogenation through a UDP-N-acetyl-D-mannosamine dehydrogenase, releasing NADH, a hydrogen ion and a UDP-N-Acetyl-alpha-D-mannosaminuronate, This compound is then used in the production of enterobacterial common antigens. UDP-N-Acetyl-alpha-D-glucosamine-enolpyruvate is reduced through a NADPH dependent UDP-N-acetylenolpyruvoylglucosamine reductase, releasing a NADP and a UDP-N-acetyl-alpha-D-muramate. This compound is involved in the D-glutamine and D-glutamate metabolism.

Pathway: Amino Sugar and Nucleotide Sugar Metabolism II (SMP0435266)